D-Glutamine and D-glutamate metabolism in Kineococcus radiotolerans SRS30216 = ATCC BAA-149
Subsystem of Kineococcus radiotolerans SRS30216 (ModelSEED/ProjectNotebooks), a genome-scale metabolic model of Kineococcus radiotolerans SRS30216 = ATCC BAA-149. It holds 3 reactions and 3 genes.
The model file names no subsystems; reactions are grouped by the subsystem or pathway that their identifiers have in BiGG, VMH, KEGG or MetaCyc, so a group may be only a fragment of its pathway.

1. L-Glutamate racemase, EC 5.1.1.3
   L-Glutamate ⇌ D-Glutamate  (cytosol)
   Genes: peg_1567

2. UDP-N-acetylmuramoyl-L-alanine:D-glutamate ligase(ADP-forming), EC 6.3.2.9
   ATP + UDP-N-acetylmuramoyl-L-alanine + D-Glutamate → Phosphate + ADP + H+ + UDP-N-acetylmuramoyl-L-alanyl-D-glutamate  (cytosol)
   Genes: peg_4300

3. UDP-N-acetylmuramate:L-alanine ligase (ADP-forming), EC 6.3.2.8
   L-Alanine + UDP-MurNAc + ATP → Phosphate + ADP + H+ + UDP-N-acetylmuramoyl-L-alanine  (cytosol)
   Genes: GAP

Genes: peg_1567, GAP, peg_4300